# Cardiolipin Biosynthesis CL(18:4(6Z,9Z,12Z,15Z)/20:2(11Z,14Z)/16:0/18:4(6Z,9Z,12Z,15Z)) (SMP0712459)

Organism: Rattus norvegicus
Category: Metabolite Pathway / Metabolic

## Description
Cardiolipin (CL) is an important component of the inner mitochondrial membrane where it constitutes about 20% of the total lipid composition. It is essential for the optimal function of numerous enzymes that are involved in mitochondrial energy metabolism (Wikipedia). Cardiolipin biosynthesis occurs mainly in the mitochondria, but there also exists an alternative synthesis route for CDP-diacylglycerol that takes place in the endoplasmic reticulum. This second route may supplement this pathway. All membrane-localized enzymes are coloured dark green in the image. First, dihydroxyacetone phosphate (or glycerone phosphate) from glycolysis is used by the cytosolic enzyme glycerol-3-phosphate dehydrogenase [NAD(+)] to synthesize sn-glycerol 3-phosphate. Second, the mitochondrial outer membrane enzyme glycerol-3-phosphate acyltransferase esterifies an acyl-group to the sn-1 position of sn-glycerol 3-phosphate to form 1-acyl-sn-glycerol 3-phosphate (lysophosphatidic acid or LPA). Third, the enzyme 1-acyl-sn-glycerol-3-phosphate acyltransferase converts LPA into phosphatidic acid (PA or 1,2-diacyl-sn-glycerol 3-phosphate) by esterifying an acyl-group to the sn-2 position of the glycerol backbone. PA is then transferred to the inner mitochondrial membrane to continue cardiolipin synthesis. Fourth, magnesium-dependent phosphatidate cytidylyltransferase catalyzes the conversion of PA into CDP-diacylglycerol. Fifth, CDP-diacylglycerol--glycerol-3-phosphate 3-phosphatidyltransferase synthesizes phosphatidylglycerophosphate (PGP). Sixth, phosphatidylglycerophosphatase and protein-tyrosine phosphatase dephosphorylates PGP to form phosphatidylglycerol (PG). Last, cardiolipin synthase catalyzes the synthesis of cardiolipin by transferring a phosphatidyl group from a second CDP-diacylglycerol to PG. It requires a divalent metal cation cofactor.

## References
PMID 15057822, PMID 22673903, PMID 15489334, PMID 15632090